Primary bile acid biosynthesis in Lacticaseibacillus rhamnosus
Subsystem of Lactobacillus rhamnosus strain HCT70 (Tjmoutinho/Lactobacillus), a genome-scale metabolic model of Lacticaseibacillus rhamnosus. It holds 6 reactions and 2 genes.
The model file names no subsystems; reactions are grouped by the subsystem or pathway that their identifiers have in BiGG, VMH, KEGG or MetaCyc, so a group may be only a fragment of its pathway.

reaction | equation | compartment | EC | gene rule | PMID
rxn02796_c: chenodeoxycholoyltaurine amidohydrolase | H2O + Taurochenodeoxycholate <=> Taurine + Chenodiol | cytosol | 3.5.1.24, 3.5.1.74 | 47715_._207_._peg_._2663 | -
rxn02015_c: Taurocholate amidohydrolase | H2O + Taurocholate <=> Taurine + Cholate | cytosol | 3.5.1.24 | 47715_._207_._peg_._2663 | -
rxn04068_c: Glycocholate amidohydrolase | H2O + Glycocholate <=> Glycine + Cholate | cytosol | 3.5.1.24 | 47715_._207_._peg_._2663 | -
rxn02795_c: Glycochenodeoxycholate amidohydrolase | H2O + Glycochenodeoxycholate <=> Glycine + Chenodiol | cytosol | 3.5.1.24 | 47715_._207_._peg_._2663 | -
rxn02639_c: 3alpha,7alpha,12alpha-trihydroxy-5beta-cholanoyl-CoA:propanoyl-CoA C-acyltransferase | Propionyl-CoA + Choloyl-CoA <=> CoA + 3alpha,7alpha,12alpha-Trihydroxy-5beta-24-oxocholestanoyl-CoA | cytosol | 2.3.1.176 | 47715_._207_._peg_._666 | -
rxn14138_c: Propanoyl-CoA:acetyl-CoA C-acyltransferase | Propionyl-CoA + Chenodeoxycholoyl-CoA <=> CoA + 3alpha,7alpha-Dihydroxy-5beta-24-oxocholestanoyl-CoA | cytosol | 2.3.1.176 | 47715_._207_._peg_._666 | -